One subsystem of modelPP_galactosidase (edkerk/pcSecYeastSpecies), a genome-scale metabolic model of Komagataella phaffii GS115: 4 reactions.
The model file names no subsystems; reactions are grouped by the subsystem or pathway that their identifiers have in BiGG, VMH, KEGG or MetaCyc, so a group may be only a fragment of its pathway.

1. glutaryl-CoA dehydrogenase (citosol), EC 1.3.8.6, 1.3.99.7
   NAD+ + Glutaryl-CoA -> CO2 + NADH + Crotonoyl-CoA  (cytoplasm)

2. trimethyllysine dioxygenase, EC 1.14.11.8
   2-Oxoglutarate + Oxygen + N6,N6,N6-Trimethyl-L-lysine -> H+ + CO2 + Succinate + 3-Hydroxy-N6,N6,N6-trimethyl-L-lysine  (cytoplasm)

3. glycine hydroxymethyltransferase, EC 4.1.2.-
   H+ + 3-Hydroxy-N6,N6,N6-trimethyl-L-lysine -> Glycine + 4-Trimethylammoniobutanal  (cytoplasm)

4. 4-trimethylaminobutyraldehyde dehydrogenase, EC 1.2.1.47
   H2O + NAD+ + 4-Trimethylammoniobutanal -> 2 H+ + NADH + 4-Trimethylammoniobutanoate  (cytoplasm)

Subsystem: Lysine metabolism